One subsystem of Generated from BioCyc Pathway/Genome Database (bernardnguyen/RetSynth), a genome-scale metabolic model of an organism or community that the file does not name: 3 reactions and 5 genes.

1. 4-NITROPHENOL-2-MONOOXYGENASE-RXN, EC 1.14.13.29
   4-nitrophenol + NADH + oxygen + 2 H+ → 4-nitrocatechol + NAD+ + H2O  (CCO-CYTOSOL)
   Genes: (G-15206 and G-15205) or (G-9918 and G-9917)

2. RXN-11965-CPD-158/NADH/OXYGEN-MOLECULE//HYDROXYBENZOQUINONE/NITRITE/NAD/WATER/PROTON.75., EC 1.14.13.166
   4-nitrocatechol + NADH + oxygen → 2-hydroxy-1,4-benzoquinone + nitrite + NAD+ + H2O + H+  (CCO-CYTOSOL)
   Genes: (G-15206 and G-15205) or (G-9926)

3. RXN-11965-CPD-158/NADPH/OXYGEN-MOLECULE//HYDROXYBENZOQUINONE/NITRITE/NADP/WATER/PROTON.77., EC 1.14.13.166
   4-nitrocatechol + NADPH + oxygen → 2-hydroxy-1,4-benzoquinone + nitrite + NADP+ + H2O + H+  (CCO-CYTOSOL)
   Genes: (G-15206 and G-15205) or (G-9926)

Subsystem: 4-nitrophenol degradation II